Lysine biosynthesis - Staphylococcus aureus subsp. aureus Z172 (MRSA/VISA)
KEGG pathway sauz00300
Organism: Staphylococcus aureus subsp. aureus Z172 (MRSA/VISA) (Prokaryotes > Bacteria > Bacilli > Staphylococcus)
Genes are placed on KEGG's reference pathway by orthology. The organism may not use every step.
Class: Metabolism > Amino acid metabolism

Lysine biosynthesis, acetyl-DAP pathway, aspartate => lysine (module M00525, partly present)
Step 1: L-Aspartate => 4-Phospho-L-aspartate. ATP + L-Aspartate <=> ADP + 4-Phospho-L-aspartate (R00480, EC 2.7.2.4). Catalysed by aspartate kinase: SAZ172_1340, lysC (SAZ172_1403).
Step 2: 4-Phospho-L-aspartate => L-Aspartate 4-semialdehyde. L-Aspartate 4-semialdehyde + Orthophosphate + NADP+ <=> 4-Phospho-L-aspartate + NADPH + H+ (R02291, EC 1.2.1.11). Catalysed by aspartate-semialdehyde dehydrogenase: asd (SAZ172_1404).
Step 3: L-Aspartate 4-semialdehyde => (2S,4S)-4-Hydroxy-2,3,4,5-tetrahydrodipicolinate. L-Aspartate 4-semialdehyde + Pyruvate <=> (2S,4S)-4-Hydroxy-2,3,4,5-tetrahydrodipicolinate + H2O (R10147, EC 4.3.3.7). Catalysed by 4-hydroxy-tetrahydrodipicolinate synthase: dapA (SAZ172_1405).
Step 4: (2S,4S)-4-Hydroxy-2,3,4,5-tetrahydrodipicolinate => 2,3,4,5-Tetrahydrodipicolinate. 2,3,4,5-Tetrahydrodipicolinate + NAD+ + H2O <=> (2S,4S)-4-Hydroxy-2,3,4,5-tetrahydrodipicolinate + NADH + H+ (R04198, EC 1.17.1.8). Catalysed by 4-hydroxy-tetrahydrodipicolinate reductase: dapB (SAZ172_1406). Alternatively: 2,3,4,5-Tetrahydrodipicolinate + NADP+ + H2O <=> (2S,4S)-4-Hydroxy-2,3,4,5-tetrahydrodipicolinate + NADPH + H+ (R04199, EC 1.17.1.8). Catalysed by 4-hydroxy-tetrahydrodipicolinate reductase: dapB.
Step 5: 2,3,4,5-Tetrahydrodipicolinate => N-Acetyl-L-2-amino-6-oxopimelate. 2,3,4,5-Tetrahydrodipicolinate + Acetyl-CoA + H2O <=> N-Acetyl-L-2-amino-6-oxopimelate + CoA (R04364, EC 2.3.1.89). Catalysed by tetrahydrodipicolinate N-acetyltransferase: dapD (SAZ172_1407).
Step 6: N-Acetyl-L-2-amino-6-oxopimelate => N6-Acetyl-LL-2,6-diaminoheptanedioate. N6-Acetyl-LL-2,6-diaminoheptanedioate + 2-Oxoglutarate <=> N-Acetyl-L-2-amino-6-oxopimelate + L-Glutamate (R04467, EC 2.6.1.-). Catalysed by aminotransferase: SAZ172_0990.
Step 7: N6-Acetyl-LL-2,6-diaminoheptanedioate <=> LL-2,6-Diaminoheptanedioate. Reaction R02733. No gene is listed for this step.
Step 8: LL-2,6-Diaminoheptanedioate <=> meso-2,6-Diaminoheptanedioate. Reaction R02735. No gene is listed for this step.
Step 9: meso-2,6-Diaminoheptanedioate => L-Lysine. meso-2,6-Diaminoheptanedioate <=> L-Lysine + CO2 (R00451, EC 4.1.1.20). Catalysed by diaminopimelate decarboxylase: lysA (SAZ172_1410).

Further reactions
- N-Succinyl-LL-2,6-diaminoheptanedioate => LL-2,6-Diaminoheptanedioate. N-Succinyl-LL-2,6-diaminoheptanedioate + H2O <=> Succinate + LL-2,6-Diaminoheptanedioate (R02734, EC 3.5.1.18). Catalysed by succinyl-diaminopimelate desuccinylase: SAZ172_1765, SAZ172_2021.
- UDP-N-acetylmuramoyl-L-alanyl-gamma-D-glutamyl-meso-2,6-diaminopimelate => UDP-N-acetylmuramoyl-L-alanyl-D-glutamyl-6-carboxy-L-lysyl-D-alanyl-D-alanine. ATP + UDP-N-acetylmuramoyl-L-alanyl-gamma-D-glutamyl-meso-2,6-diaminopimelate + D-Alanyl-D-alanine <=> ADP + Orthophosphate + UDP-N-acetylmuramoyl-L-alanyl-D-glutamyl-6-carboxy-L-lysyl-D-alanyl-D-alanine (R04617, EC 6.3.2.10). Catalysed by UDP-N-acetylmuramoyl-tripeptide--D-alanyl-D-alanine ligase: SAZ172_2186.
- L-Homoserine <=> L-Aspartate 4-semialdehyde. L-Homoserine + NAD+ <=> L-Aspartate 4-semialdehyde + NADH + H+ (R01773, EC 1.1.1.3). Catalysed by homoserine dehydrogenase: SAZ172_1341.
- L-Homoserine <=> L-Aspartate 4-semialdehyde. L-Homoserine + NADP+ <=> L-Aspartate 4-semialdehyde + NADPH + H+ (R01775, EC 1.1.1.3). Catalysed by homoserine dehydrogenase: SAZ172_1341.
